One subsystem of scfa_id (SysBioChalmers/nomenclature-toolbox), a genome-scale metabolic model of an organism or community that the file does not name: 5 reactions.
The model file names no subsystems; reactions are grouped by the subsystem or pathway that their identifiers have in BiGG, VMH, KEGG or MetaCyc, so a group may be only a fragment of its pathway.

1. carbamate hydro-lyase, EC 3.5.1.110, 4.2.1.104
   2 H+ + Carbamate <-> CO2 + NH3  (cytosol)
   Genes: unknown gene

2. Nitrous-oxide:(acceptor) oxidoreductase (NO-forming), EC 1.7.1.14
   H2O + NAD + Nitrous oxide -> 2 H+ + NADH + 2 NO  (cytosol)
   Genes: unknown gene

3. Ferrocytochrome-c:oxygen oxidoreductase, EC 1.7.2.1
   H2O + Cytochrome c3+ + NO -> 2 H+ + Cytochrome c2+ + Nitrite  (cytosol)
   Genes: unknown gene

4. Ammonia:ferredoxin oxidoreductase, EC 1.7.7.1
   8 H+ + Nitrite + 6 Reducedferredoxin -> 2 H2O + NH3 + 6 Oxidizedferredoxin  (cytosol)
   Genes: unknown gene

5. reduced ferredoxin:dinitrogen oxidoreductase (ATP-hydrolysing), EC 1.18.6.1
   6 H+ + 16 ADP + 16 Phosphate + 2 NH3 + 8 Oxidizedferredoxin + H2 -> 16 ATP + 16 H2O + 8 Reducedferredoxin + N2  (cytosol)
   Genes: unknown gene

Subsystem: Nitrogen metabolism